Reactions with no subsystem in Escherichia coli str. K-12 substr. MG1655
Subsystem of Ec_iJR904 (demilappa/WorkshopTest1), a genome-scale metabolic model of Escherichia coli str. K-12 substr. MG1655. It holds 3 reactions and 1 gene.

- 0.05 5-Methyltetrahydrofolate + 5e-05 Acetyl-CoA + 0.488 L-Alanine + 0.001 AMP + 0.281 L-Arginine + 0.229 L-Asparagine + 0.229 L-Aspartate + 45.7318 ATP + 0.000129 Cardiolipin (Ecoli) + 6e-06 CoA + 0.126 CTP + 0.087 L-Cysteine + 0.0247 dATP + 0.0254 dCTP + 0.0254 dGTP + 0.0247 dTTP + 1e-05 FAD + 0.25 L-Glutamine + 0.25 L-Glutamate + 0.582 Glycine + 0.154 Glycogen + 0.203 GTP + 45.5608 H2O + 0.09 L-Histidine + 0.276 L-Isoleucine + 0.428 L-Leucine + 0.0084 lipopolysaccharide (Ecoli) + 0.326 L-Lysine + 0.146 L-Methionine + 0.00215 NAD+ + 5e-05 NADH + 0.00013 NADP+ + 0.0004 NADPH + 0.001935 Phosphatidylethanolamine (ecoli) + 0.0276 Peptidoglycan subunit of Escherichia coli + 0.000464 Phosphatidylglycerol (Ecoli) + 0.176 L-Phenylalanine + 0.21 L-Proline + 5.2e-05 phosphatidylserine (Ecoli) + 0.035 Putrescine + 0.205 L-Serine + 0.007 Spermidine + 3e-06 Succinyl-CoA + 0.241 L-Threonine + 0.054 L-Tryptophan + 0.131 L-Tyrosine + 0.003 UDPglucose + 0.136 UTP + 0.402 L-Valine → 45.5608 ADP + 45.5603 H+ + 45.5628 Phosphate + 0.7302 Diphosphate in the cytoplasm. BiomassEcoli, no gene assigned.
- L-Lactate + Ubiquinone-8 → Pyruvate + Ubiquinol-8 in the cytoplasm. L-Lactate dehydrogenase (ubiquinone) (EC 1.1.2.3), encoded by lldD [b3605].
- L-Lactate + Menaquinone 8 → Menaquinol 8 + Pyruvate in the cytoplasm. L-Lactate dehydrogenase (menaquinone) (EC 1.1.2.3), encoded by lldD [b3605].